One subsystem of Generated by homology with MetaCyc database (JunGeng/Microbiota-D3), a genome-scale metabolic model of an organism or community that the file does not name: 12 reactions and 27 genes.

1. L-lactate dehydrogenase, EC 1.1.1.27
   (S)-lactate + NAD+ <=> NADH + H+ + pyruvate  (system)
   Genes: WP_024725852.1

2. glucokinase;alpha-D-glucopyranose 6-kinase;ATP:D-glucose 6-phosphotransferase;hexokinase, EC 2.7.1.1, 2.7.1.2
   ATP + D-Glucose => ADP + D-glucose-6-phosphate + H+  (system)
   Genes: WP_002574528.1 or WP_002576605.1 or WP_002577558.1

3. phosphohexose isomerase;phosphoglucose isomerase;glucose-6-phosphate isomerase;Glucose-6-phosphate isomerase;glucose 6-phosphate isomerase, EC 5.3.1.9
   D-glucose-6-phosphate <=> beta-D-fructofuranose 6-phosphate  (system)
   Genes: WP_002566351.1

4. glyceraldehyde-3-phosphate dehydrogenase;NAD-dependent glyceraldehyde-3-phosphate dehydrogenase;NAD+-dependent glyceraldehyde-3-phosphate dehydrogenase;glyceraldehyde 3-phosphate dehydrogenase, EC 1.2.1.12
   D-glyceraldehyde 3-phosphate + NAD+ + phosphate <=> 3-phospho-D-glyceroyl-phosphate + NADH + H+  (system)
   Genes: WP_002574024.1

5. phosphoglycerate kinase;3-phosphoglycerate kinase, EC 2.7.2.3
   ATP + 3-phospho-D-glycerate <=> ADP + 3-phospho-D-glyceroyl-phosphate  (system)
   Genes: WP_002574025.1

6. acetate kinase, EC 2.7.2.1
   acetate + ATP <=> acetyl phosphate + ADP  (system)
   Genes: WP_002564326.1

7. 2,3-bisphosphoglycerate-independent phosphoglycerate mutase;2,3-bisphosphoglycerate-dependent phosphoglycerate mutase;cofactor-independent phosphoglycerate mutase, EC 5.4.2.12
   2-phospho-D-glycerate <=> 3-phospho-D-glycerate  (system)
   Genes: WP_002569861.1 or WP_002574027.1 or WP_002574364.1

8. enolase;phosphoglycerate enolase;phosphopyruvate hydratase, EC 4.2.1.11
   2-phospho-D-glycerate <=> phosphoenolpyruvate + H2O  (system)
   Genes: WP_002575625.1

9. pyruvate kinase, EC 2.7.1.40
   ADP + phosphoenolpyruvate + H+ => ATP + pyruvate  (system)
   Genes: WP_002567945.1

10. transketolase;sedoheptulose-7-phosphate:D-glyceraldehyde-3-phosphate glycoaldehyde transferase, EC 2.2.1.1
   Sedoheptulose7-phosphate + D-glyceraldehyde 3-phosphate <=> ribose-5-phosphate + D-xylulose 5-phosphate  (system)
   Genes: WP_002574201.1 or WP_002575807.1 or WP_002575814.1 or WP_002576130.1 or WP_002577102.1 or WP_002577704.1 or WP_002578030.1

11. ribose-5-phosphate isomerase;ribose-5-phosphate isomerase A;ribose 5-phosphate isomerase, EC 5.3.1.6
   ribose-5-phosphate <=> D-ribulose 5-phosphate  (system)
   Genes: WP_002576305.1 or WP_002576822.1 or WP_002577096.1 or WP_002577342.1

12. ribulose-phosphate 3-epimerase;ribulose phosphate 3-epimerase;pentose-5-phosphate 3-epimerase, EC 5.1.3.1
   D-ribulose 5-phosphate <=> D-xylulose 5-phosphate  (system)
   Genes: WP_002574297.1 or WP_002574887.1 or WP_002577827.1

Subsystem: Bifidobacterium shunt